Tryptophan metabolism in Bacteroides thetaiotaomicron dnLKV9
Subsystem of AGORA2 Bacteroides thetaiotaomicron dnLKV9, a genome-scale metabolic model of Bacteroides thetaiotaomicron dnLKV9, version 2.01. It holds 15 reactions and 18 genes.

1. 3-Hydroxykynurenamine Decarboxy-Lyase (3HXKYNDCL), EC 1.1.1.59
   3-hydroxy-L-kynurenine + proton => 3-Hydroxykynurenamine + Carbon dioxide  (cytosol)
   Genes: WP_016267449.1

2. anthranilate synthase (ANS), EC 4.1.3.27
   chorismate + L-glutamine => anthranilate + L-glutamate + proton + Pyruvate  (cytosol)
   Genes: 1235785.3.705_2.peg or 1235785.3.706_1.peg
   MetaNetX MNXR32743

3. anthranilate phosphoribosyltransferase (ANPRT), EC 2.4.2.18
   anthranilate + 5-Phospho-alpha-D-ribose 1-diphosphate => Diphosphate + N-(5-Phospho-D-ribosyl)anthranilate  (cytosol)
   Genes: 1235785.3.704_5.peg
   MetaNetX MNXR68365

4. phosphoribosylanthranilate isomerase (PRAI), EC 5.3.1.24
   N-(5-Phospho-D-ribosyl)anthranilate <=> 1-(2-Carboxyphenylamino)-1-deoxy-D-ribulose 5-phosphate  (cytosol)
   Genes: 1235785.3.702_6.peg
   MetaNetX MNXR4422

5. indole-3-glycerol-phosphate synthase (IGPS), EC 4.1.1.48
   1-(2-Carboxyphenylamino)-1-deoxy-D-ribulose 5-phosphate + proton => C-(3-Indolyl)-glycerol 3-phosphate + Carbon dioxide + Water  (cytosol)
   Genes: 1235785.3.703_9.peg
   MetaNetX MNXR3091

6. tryptophan synthase (indoleglycerol phosphate) (TRPS1), EC 4.2.1.20
   C-(3-Indolyl)-glycerol 3-phosphate + L-serine => Glyceraldehyde 3-phosphate + Water + L-tryptophan  (cytosol)
   Genes: 1235785.3.2068_12.peg or 1235785.3.701_10.peg or 1235785.3.707_11.peg
   MetaNetX MNXR7565

7. (1S,2R)-1-C-(indol-3-yl)glycerol 3-phosphate (TRPS3r), EC 4.2.1.20
   C-(3-Indolyl)-glycerol 3-phosphate <=> Glyceraldehyde 3-phosphate + Indole  (cytosol)
   Genes: C799_RS19570 and C799_RS19600
   MetaNetX MNXR9546

8. tryptophan synthase (indole) (TRPS2), EC 4.2.1.122, 4.2.1.20
   Indole + L-serine => Water + L-tryptophan  (cytosol)
   Genes: C799_RS19570 and C799_RS19600

9. Tryptophanase (L-tryptophan) irreversible (TRPAS2i)
   Water + L-tryptophan => Indole + Ammonium + Pyruvate  (cytosol)

10. anthranilate synthase 2 (ANS2), EC 4.1.3.27
   chorismate + Ammonium => anthranilate + Water + proton + Pyruvate  (cytosol)
   Genes: C799_RS19580 and C799_RS19575
   MetaNetX MNXR81688

11. 5-(2-Formylethyl)-4,6-dihydroxypicolinate: NADP+ Oxidoreductase (FEDHPNTOR)
   5-(beta-Formylethyl)-4,6-dihydroxypicolinate + Water + Nicotinamide adenine dinucleotide phosphate <=> 5-(beta-Carboxyethyl)-4,6-dihydroxypicolinate + 2 proton + Nicotinamide adenine dinucleotide phosphate - reduced  (cytosol)
   Genes: FE838_RS07665 or C799_RS01485

12. 5-(2-Formylethyl)-4,6-dihydroxypicolinate: NAD+ Oxidoreductase (FEDHPOR)
   5-(beta-Formylethyl)-4,6-dihydroxypicolinate + Water + Nicotinamide adenine dinucleotide <=> 5-(beta-Carboxyethyl)-4,6-dihydroxypicolinate + 2 proton + Nicotinamide adenine dinucleotide - reduced  (cytosol)
   Genes: C799_RS01485 or FE838_RS07665

13. 3-Hydroxyanthranilate carboxylyase (HACL)
   3-hydroxyanthranilate <=> 2-Aminophenol + Carbon dioxide  (cytosol)
   Genes: WP_016267449.1

14. Catalase (HMR_4227), EC 1.11.1.6
   2 3-hydroxyanthranilate + 4 O2 => Cinnavalininate + 2 Hydrogen peroxide + 4 proton + 2 superoxide  (cytosol)
   Genes: WP_016269607.1 or C799_RS02580
   KEGG R02670

15. Picolinic Acid Decarboxylase (PCLAD), EC 4.1.1.45
   cis,cis-2-amino-3-(3-oxoprop-1-enyl)but-2-enedioate + proton => 2-aminomuconate 6-semialdehyde(1-) + Carbon dioxide  (cytosol)
   Genes: pckA
   Rhea 16560; KEGG R04323; MetaNetX MNXR102410